preQ0 biosynthesis in an organism or community that the file does not name
Subsystem of miBC2022_Adlercreutzia_aquisgranensis_DSM108611-draft (thh32/MiMiC2), a genome-scale metabolic model of an organism or community that the file does not name. It holds 5 reactions and 1 gene.

reaction | equation | compartment | EC | gene rule | PMID
rxn00299_c0: GTP 7,8-8,9-dihydrolase | H2O + GTP -> 2 H+ + Formate + 7,8-Dihydroneopterin 3'-triphosphate | cytosol | 3.5.4.16 | NODE_5_length_207046_cov_415.047210_204425_203862 | -
rxn03419_c0: formamidopyrimidine nucleoside triphosphate amidohydrolase | H2O + Formamidopyrimidine nucleoside triphosphate <-> H+ + Formate + 2,5-Diaminopyrimidine nucleoside triphosphate | cytosol | 3.5.4.16 | NODE_5_length_207046_cov_415.047210_204425_203862 | -
rxn03421_c0: 2,5-Diaminopyrimidine nucleoside triphosphate mutase | 2,5-Diaminopyrimidine nucleoside triphosphate <-> 2,5-Diamino-6-(5'-triphosphoryl-3',4'-trihydroxy-2'-oxopentyl)- amino-4-oxopyrimidine | cytosol | 3.5.4.16 | NODE_5_length_207046_cov_415.047210_204425_203862 | -
rxn03174_c0: 2-Amino-4-hydroxy-6-(erythro-1,2,3-trihydroxypropyl) dihydropteridine triphosphate hydrolase | 2,5-Diamino-6-(5'-triphosphoryl-3',4'-trihydroxy-2'-oxopentyl)- amino-4-oxopyrimidine -> H2O + 7,8-Dihydroneopterin 3'-triphosphate | cytosol | 3.5.4.16 | NODE_5_length_207046_cov_415.047210_204425_203862 | -
rxn00302_c0: GTP 8,9-hydrolase | H2O + GTP -> H+ + Formamidopyrimidine nucleoside triphosphate | cytosol | 3.5.4.16 | NODE_5_length_207046_cov_415.047210_204425_203862 | -